Organism: Rattus norvegicus
Category: Metabolite Pathway / Metabolic

Reactions and transport:
1. NADH + Dihydroxyacetone phosphate + Hydrogen Ion => NAD + Glycerol 3-phosphate; enzyme: Glycerol-3-phosphate dehydrogenase [NAD(+)], cytoplasmic (Gpd1l)
2. Linoleoyl-CoA + Glycerol 3-phosphate => Coenzyme A + LPA(18:2(9Z,12Z)/0:0); enzyme: Glycerol-3-phosphate acyltransferase 2, mitochondrial (Gpat2)
3. Transport: LPA(18:2(9Z,12Z)/0:0) [Mitochondrial Outer Membrane] => LPA(18:2(9Z,12Z)/0:0) [Endoplasmic Reticulum Membrane]
4. LPA(18:2(9Z,12Z)/0:0) + gamma-Linolenoyl-CoA => Coenzyme A + PA(18:2(9Z,12Z)/18:3(6Z,9Z,12Z)); enzyme: 1-acylglycerol-3-phosphate O-acyltransferase 1
5. PA(18:2(9Z,12Z)/18:3(6Z,9Z,12Z)) + Water => DG(18:2(9Z,12Z)/18:3(6Z,9Z,12Z)/0:0) + Phosphate; enzyme: Lipin 2
6. DG(18:2(9Z,12Z)/18:3(6Z,9Z,12Z)/0:0) + Nervonoyl-CoA => TG(18:2(9Z,12Z)/18:3(6Z,9Z,12Z)/24:1(15Z)) + Coenzyme A; enzyme: Diacylglycerol O-acyltransferase (Dgat1)

Linked pathways:
Glycolysis via Dihydroxyacetone phosphate

Proteins:
Glycerol-3-phosphate dehydrogenase [NAD(+)] (Gpd1l, D3ZAP9); Glycerol-3-phosphate acyltransferase 2, mitochondrial (Gpat2, D3ZI76); 1-acylglycerol-3-phosphate O-acyltransferase 1; Lipin 2; Diacylglycerol O-acyltransferase 1 (Dgat1, Q9ERM3)

Metabolites:
Coenzyme A; DG(18:2(9Z,12Z)/18:3(6Z,9Z,12Z)/0:0); Dihydroxyacetone phosphate; Glycerol 3-phosphate; Hydrogen Ion; LPA(18:2(9Z,12Z)/0:0); Linoleoyl-CoA; NAD; NADH; Nervonoyl-CoA; PA(18:2(9Z,12Z)/18:3(6Z,9Z,12Z)); Phosphate; TG(18:2(9Z,12Z)/18:3(6Z,9Z,12Z)/24:1(15Z)); Water; gamma-Linolenoyl-CoA

Description:
A triglyceride (TG, triacylglycerol, TAG, or triacylglyceride) is an ester derived from glycerol and three fatty acids. Triglycerides are the main constituents of body fat in humans and other animals, as well as vegetable fat. They are also present in the blood to enable the bidirectional transference of adipose fat and blood glucose from the liver, and are a major component of human skin oils (Wikipedia). De novo biosynthesis of triglycerides is also known as the phosphatidic acid pathway, and it is mainly associated with the liver and adipose tissue. All membrane-localized enzymes are coloured dark green in the image. First, dihydroxyacetone phosphate (or glycerone phosphate) from glycolysis is used by the cytosolic enzyme glycerol-3-phosphate dehydrogenase [NAD(+)] to synthesize sn-glycerol 3-phosphate. Second, the mitochondrial outer membrane enzyme glycerol-3-phosphate acyltransferase esterifies an acyl-group to the sn-1 position of sn-glycerol 3-phosphate to form 1-acyl-sn-glycerol 3-phosphate (lysophosphatidic acid or LPA). The next three steps are localized to the endoplasmic reticulum membrane. The enzyme 1-acyl-sn-glycerol-3-phosphate acyltransferase converts LPA into phosphatidic acid (1,2-diacyl-sn-glycerol 3-phosphate) by esterifying an acyl-group to the sn-2 position of the glycerol backbone. Next, magnesium-dependent phosphatidate phosphatase catalyzes the conversion of phosphatidic acid into diacylglycerol. Last, the enzyme diacylglycerol O-acyltransferase synthesizes triacylglycerol from diacylglycerol and a fatty acyl-CoA.

References:
PMID 15057822, PMID 22673903

Pathway: De Novo Triacylglycerol Biosynthesis TG(18:2(9Z,12Z)/18:3(6Z,9Z,12Z)/24:1(15Z)) (SMP0090691, PW091711)